One subsystem of AGORA2 Escherichia coli BCE019 MS 13, a genome-scale metabolic model of Escherichia coli BCE019 MS 13, version 2.01: 4 reactions and 11 genes.

1. Retinol Dehydrogenase (All-Trans), EC 1.1.1.1, 1.1.1.105
   NAD+ + All-trans-Retinol ⇌ H+ + NADH + All-trans-Retinal  (cytosol)
   Genes: ECBCE019MS13_RS05395 or WP_000061766.1 or WP_000737356.1 or ECBCE019MS13_RS17440 or WP_001058802.1 or ECBCE019MS13_RS05830 or ECBCE019MS13_RS02065

2. Retinol Isomerase (11-Cis), EC 5.2.1.7
   All-trans-Retinol ⇌ 11-cis-retinol  (cytosol)
   Genes: WP_001216325.1

3. Long-Chain-Alcohol O-Fatty-Acyltransferase, EC 2.3.1.75, 2.3.1.76, 2.3.1.135
   Palmitoyl-CoA (n-C16:0CoA) + 11-cis-retinol ⇌ 11-Cis-Retinyl-Palmitate + CoA  (cytosol)
   Genes: WP_001394544.1 or ECBCE019MS13_RS12320 or WP_000582970.1

4. Acyl-CoA:retinol O-acyltransferase
   Acyl coenzyme A + All-trans-Retinol ⇌ Retinyl Ester + CoA + H+  (cytosol)
   Genes: WP_000582970.1 or WP_001394544.1 or ECBCE019MS13_RS12320

Genes: WP_001394544.1, ECBCE019MS13_RS12320, WP_000582970.1, ECBCE019MS13_RS05395, WP_000061766.1, WP_000737356.1, ECBCE019MS13_RS17440, WP_001058802.1, ECBCE019MS13_RS05830, ECBCE019MS13_RS02065, WP_001216325.1

Subsystem: Vitamin A metabolism